# Cardiolipin Biosynthesis CL(i-16:0/i-16:0/22:0/23:0) (SMP0518824, PW546298)

Organism: Mus musculus
Category: Metabolite Pathway / Metabolic
Propagated by homology from PW467056

## Description
Cardiolipin (CL) is an important component of the inner mitochondrial membrane where it constitutes about 20% of the total lipid composition. It is essential for the optimal function of numerous enzymes that are involved in mitochondrial energy metabolism (Wikipedia). Cardiolipin biosynthesis occurs mainly in the mitochondria, but there also exists an alternative synthesis route for CDP-diacylglycerol that takes place in the endoplasmic reticulum. This second route may supplement this pathway. All membrane-localized enzymes are coloured dark green in the image. First, dihydroxyacetone phosphate (or glycerone phosphate) from glycolysis is used by the cytosolic enzyme glycerol-3-phosphate dehydrogenase [NAD(+)] to synthesize sn-glycerol 3-phosphate. Second, the mitochondrial outer membrane enzyme glycerol-3-phosphate acyltransferase esterifies an acyl-group to the sn-1 position of sn-glycerol 3-phosphate to form 1-acyl-sn-glycerol 3-phosphate (lysophosphatidic acid or LPA). Third, the enzyme 1-acyl-sn-glycerol-3-phosphate acyltransferase converts LPA into phosphatidic acid (PA or 1,2-diacyl-sn-glycerol 3-phosphate) by esterifying an acyl-group to the sn-2 position of the glycerol backbone. PA is then transferred to the inner mitochondrial membrane to continue cardiolipin synthesis. Fourth, magnesium-dependent phosphatidate cytidylyltransferase catalyzes the conversion of PA into CDP-diacylglycerol. Fifth, CDP-diacylglycerol--glycerol-3-phosphate 3-phosphatidyltransferase synthesizes phosphatidylglycerophosphate (PGP). Sixth, phosphatidylglycerophosphatase and protein-tyrosine phosphatase dephosphorylates PGP to form phosphatidylglycerol (PG). Last, cardiolipin synthase catalyzes the synthesis of cardiolipin by transferring a phosphatidyl group from a second CDP-diacylglycerol to PG. It requires a divalent metal cation cofactor.

## Proteins
Glycerol-3-phosphate dehydrogenase [NAD(+)], cytoplasmic (Gpd1, P13707); Glycerol-3-phosphate dehydrogenase [NAD(+)], cytoplasmic (Gpd1, Q5DTS5); 1-Acyl-sn-glycerol-3-phosphate acyltransferase epsilon (Agpat5, Q9D1E8); 1-acyl-sn-glycerol-3-phosphate acyltransferase epsilon (Agpat5, Q8CGN6); Phosphatidate cytidylyltransferase 2 (Cds2, Q99L43); Phosphatidate cytidylyltransferase 2 (Cds2, Q6NSU1); CDP-diacylglycerol--glycerol-3-phosphate 3-phosphatidyltransferase, mitochondrial (Pgs1, Q8BHF7); CDP-diacylglycerol--glycerol-3-phosphate 3-phosphatidyltransferase, mitochondrial (Pgs1, Q8R4R7); Phosphatidylglycerophosphatase and protein-tyrosine phosphatase 1 (Ptpmt1, Q66GT5); Phosphatidylglycerophosphatase and protein-tyrosine phosphatase 1 (Ptpmt1, Q9D622); Glycerol-3-phosphate acyltransferase; Cardiolipin synthase

## Genes in the diagram
Gpam, Crls1

## Metabolites
CDP-DG(i-16:0/i-16:0); Coenzyme A; Cytidine monophosphate; Cytidine triphosphate; Dihydroxyacetone phosphate; Glycerol 3-phosphate; Hydrogen Ion; Isohexadecanoyl-CoA; NAD; NADH; PG(16:0/16:0); Phosphate; Pyrophosphate; Water

## Reactions among these elements
1. Dihydroxyacetone phosphate + NADH => Glycerol 3-phosphate + NAD; enzyme: Glycerol-3-phosphate dehydrogenase [NAD(+)], cytoplasmic (Gpd1)

## References
PMID 3027100, PMID 3755721, PMID 3015943, PMID 1721057, PMID 16682971, PMID 16141072